AGORA2 Campylobacter jejuni subsp jejuni 2008 988: Fatty acid synthesis
Organism: Campylobacter jejuni subsp jejuni 2008 988
109 reactions and 8 genes.

- 2-methylpropionyl-ACP,isobutyryl-ACP + H+ + Malonyl-[acyl-carrier protein] -> 4-methyl-3-oxo-pentanoyl-ACP + acyl carrier protein + CO2 in the cytosol. 2-methylpropionyl-ACPmalonyl-[acyl-carrier-protein] C-acyltransferase (decarboxylating) (EC 2.3.1.41), encoded by (CJE154_RS08880 or CJE154_RS05030) and CJE154_RS05550.
- 4-methyl-3-oxo-pentanoyl-ACP + H+ + NADPH <-> 4-methyl-3-hydroxy-pentanoyl-ACP + NADP+ in the cytosol. 4-methyl-3-oxo-pentanoyl-ACPNADP+ oxidoreductase (EC 1.1.1.100), encoded by CJE154_RS05585 or CJE154_RS00035.
- acyl carrier protein + ATP + laurate -> AMP + Dodecanoyl-ACP (n-C12:0ACP) + Diphosphate in the cytosol. acyl-[acyl-carrier-protein] synthetase  (n-C12:0) (EC 6.2.1.20), no gene assigned.
- Dodecanoyl-ACP (n-C12:0ACP) + H+ + Malonyl-[acyl-carrier protein] -> 3-Oxotetradecanoyl-[acyl-carrier protein] + acyl carrier protein + CO2 in the cytosol. 3-oxoacyl-[acyl-carrier-protein] synthase (n-C14:0) (EC 2.3.1.41), encoded by (CJE154_RS08880 or CJE154_RS05030) and CJE154_RS05550.
- 3-Oxotetradecanoyl-[acyl-carrier protein] + H+ + NADPH <-> (R)-3-Hydroxytetradecanoyl-[acyl-carrier protein] + NADP+ in the cytosol. 3-oxoacyl-[acyl-carrier-protein] reductase (n-C14:0) (EC 1.1.1.100), encoded by (CJE154_RS00035 or CJE154_RS05585) or WP_002859879.1.
- (R)-3-Hydroxytetradecanoyl-[acyl-carrier protein] -> H2O + trans-Tetradec-2-enoyl-[acyl-carrier protein] in the cytosol. 3-hydroxyacyl-[acyl-carrier-protein] dehydratase (n-C14:0) (EC 4.2.1.59), no gene assigned.
- H+ + NADH + trans-Tetradec-2-enoyl-[acyl-carrier protein] -> Myristoyl-ACP (n-C14:0ACP) + NAD+ in the cytosol. enoyl-[acyl-carrier-protein] reductase (NADH) (n-C14:0) (EC 1.3.1.9), encoded by CJE154_RS06870.
- H+ + Malonyl-[acyl-carrier protein] + Myristoyl-ACP (n-C14:0ACP) -> 3-Oxohexadecanoyl-[acyl-carrier protein] + acyl carrier protein + CO2 in the cytosol. 3-oxoacyl-[acyl-carrier-protein] synthase (n-C16:0) (EC 2.3.1.41), encoded by CJE154_RS05550 and (CJE154_RS08880 or CJE154_RS05030).
- 3-Oxohexadecanoyl-[acyl-carrier protein] + H+ + NADPH <-> R-3-hydroxypalmitoyl-[acyl-carrier protein] + NADP+ in the cytosol. 3-oxoacyl-[acyl-carrier-protein] reductase (n-C16:0) (EC 1.1.1.100), encoded by (CJE154_RS05585 or CJE154_RS00035) or WP_002859879.1.
- 3-methylbutanoyl-ACP,isovaleryl-ACP + H+ + Malonyl-[acyl-carrier protein] -> 5-methyl-3-oxo-hexanoyl-ACP + acyl carrier protein + CO2 in the cytosol. 3-methylbutanoyl-ACPmalonyl-[acyl-carrier-protein] C-acyltransferase (decarboxylating) (EC 2.3.1.41), encoded by CJE154_RS05550 and (CJE154_RS05030 or CJE154_RS08880).
- 5-methyl-3-oxo-hexanoyl-ACP + H+ + NADPH <-> 5-methyl-3-hydroxy-hexanoyl-ACP + NADP+ in the cytosol. 5-methyl-3-oxo-hexanoyl-ACPNADP+ oxidoreductase (EC 1.1.1.100), encoded by CJE154_RS00035 or CJE154_RS05585.
- 5-methyl-3-hydroxy-hexanoyl-ACP -> 5-methyl-trans-hex-2-enoyl-ACP + H2O in the cytosol. 5-methyl-3-hydroxy-hexanoyl-ACP hydro-lyase (EC 4.2.1.59), no gene assigned.
- 5-methyl-trans-hex-2-enoyl-ACP + H+ + NADH -> 5-methyl-hexanoyl-ACP + NAD+ in the cytosol. 5-methyl-trans-hex-2-enoyl-ACPNAD+ oxidoreductase (A-specific) (EC 1.3.1.9), encoded by CJE154_RS06870.
- 5-methyl-hexanoyl-ACP + H+ + Malonyl-[acyl-carrier protein] -> 7-methyl-3-oxo-octanoyl-ACP + acyl carrier protein + CO2 in the cytosol. 5-methyl-hexanoyl-ACPmalonyl-[acyl-carrier-protein] C-acyltransferase (decarboxylating) (EC 2.3.1.41), encoded by CJE154_RS05550 and (CJE154_RS08880 or CJE154_RS05030).
- 7-methyl-3-oxo-octanoyl-ACP + H+ + NADPH <-> 7-methyl-3-hydroxy-octanoyl-ACP + NADP+ in the cytosol. 7-methyl-3-oxo-octanoyl-ACPNADP+ oxidoreductase (EC 1.1.1.100), encoded by CJE154_RS00035 or CJE154_RS05585.
- 7-methyl-3-hydroxy-octanoyl-ACP -> 7-methyl-trans-oct-2-enoyl-ACP + H2O in the cytosol. 7-methyl-3-hydroxy-octanoyl-ACP hydro-lyase (EC 4.2.1.59), no gene assigned.
- 7-methyl-trans-oct-2-enoyl-ACP + H+ + NADH -> 7-methyl-octanoyl-ACP + NAD+ in the cytosol. 7-methyl-trans-oct-2-enoyl-ACPNAD+ oxidoreductase (A-specific) (EC 1.3.1.9), encoded by CJE154_RS06870.
- 7-methyl-octanoyl-ACP + H+ + Malonyl-[acyl-carrier protein] -> 9-methyl-3-oxo-decanoyl-ACP + acyl carrier protein + CO2 in the cytosol. 7-methyl-octanoyl-ACPmalonyl-[acyl-carrier-protein] C-acyltransferase (decarboxylating) (EC 2.3.1.41), encoded by CJE154_RS05550 and (CJE154_RS08880 or CJE154_RS05030).
- 9-methyl-3-oxo-decanoyl-ACP + H+ + NADPH <-> 9-methyl-3-hydroxy-decanoyl-ACP + NADP+ in the cytosol. 9-methyl-3-oxo-decanoyl-ACPNADP+ oxidoreductase (EC 1.1.1.100), encoded by CJE154_RS00035 or CJE154_RS05585.
- 9-methyl-3-hydroxy-decanoyl-ACP -> 9-methyl-trans-dec-2-enoyl-ACP + H2O in the cytosol. 9-methyl-3-hydroxy-decanoyl-ACP hydro-lyase (EC 4.2.1.59), no gene assigned.
- 9-methyl-trans-dec-2-enoyl-ACP + H+ + NADH -> 9-methyl-decanoyl-ACP + NAD+ in the cytosol. 9-methyl-trans-dec-2-enoyl-ACPNAD+ oxidoreductase (A-specific) (EC 1.3.1.9), encoded by CJE154_RS06870.
- 9-methyl-decanoyl-ACP + H+ + Malonyl-[acyl-carrier protein] -> 11-methyl-3-oxo-dodecanoyl-ACP + acyl carrier protein + CO2 in the cytosol. 9-methyl-decanoyl-ACPmalonyl-[acyl-carrier-protein] C-acyltransferase (decarboxylating) (EC 2.3.1.41), encoded by (CJE154_RS08880 or CJE154_RS05030) and CJE154_RS05550.
- 11-methyl-3-oxo-dodecanoyl-ACP + H+ + NADPH <-> 11-methyl-3-hydroxy-dodecanoyl-ACP + NADP+ in the cytosol. 11-methyl-3-oxo-dodecanoyl-ACPNADP+ oxidoreductase (EC 1.1.1.100), encoded by CJE154_RS00035 or CJE154_RS05585.
- 11-methyl-3-hydroxy-dodecanoyl-ACP -> 11-methyl-trans-dodec-2-enoyl-ACP + H2O in the cytosol. 11-methyl-3-hydroxy-dodecanoyl-ACP hydro-lyase (EC 4.2.1.59), no gene assigned.
- 11-methyl-trans-dodec-2-enoyl-ACP + H+ + NADH -> 11-methyl-dodecanoyl-ACP + NAD+ in the cytosol. 11-methyl-trans-dodec-2-enoyl-ACPNAD+ oxidoreductase (A-specific) (EC 1.3.1.9), encoded by CJE154_RS06870.
- 11-methyl-dodecanoyl-ACP + H+ + Malonyl-[acyl-carrier protein] -> 13-methyl-3-oxo-tetra-decanoyl-ACP + acyl carrier protein + CO2 in the cytosol. 11-methyl-dodecanoyl-ACPmalonyl-[acyl-carrier-protein] C-acyltransferase (decarboxylating) (EC 2.3.1.41), encoded by (CJE154_RS08880 or CJE154_RS05030) and CJE154_RS05550.
- 13-methyl-3-oxo-tetra-decanoyl-ACP + H+ + NADPH <-> 13-methyl-3-hydroxy-tetra-decanoyl-ACP + NADP+ in the cytosol. 13-methyl-3-oxo-tetra-decanoyl-ACPNADP+ oxidoreductase (EC 1.1.1.100), encoded by CJE154_RS05585 or CJE154_RS00035.
- 13-methyl-3-hydroxy-tetra-decanoyl-ACP -> 13-methyl-trans-tetra-dec-2-enoyl-ACP + H2O in the cytosol. 13-methyl-3-hydroxy-tetra-decanoyl-ACP hydro-lyase (EC 4.2.1.59), no gene assigned.
- 13-methyl-trans-tetra-dec-2-enoyl-ACP + H+ + NADH -> 13-methyl-tetra-decanoyl-ACP + NAD+ in the cytosol. 13-methyl-trans-tetra-dec-2-enoyl-ACPNAD+ oxidoreductase (A-specific) (EC 1.3.1.9), encoded by CJE154_RS06870.
- 13-methyl-tetra-decanoyl-ACP + H+ + Malonyl-[acyl-carrier protein] -> 15-methyl-3-oxo-hexa-decanoyl-ACP + acyl carrier protein + CO2 in the cytosol. 13-methyl-tetra-decanoyl-ACPmalonyl-[acyl-carrier-protein] C-acyltransferase (decarboxylating) (EC 2.3.1.41), encoded by CJE154_RS05550 and (CJE154_RS08880 or CJE154_RS05030).
- 15-methyl-3-oxo-hexa-decanoyl-ACP + H+ + NADPH <-> 15-methyl-3-hydroxy-hexa-decanoyl-ACP + NADP+ in the cytosol. 15-methyl-3-oxo-hexa-decanoyl-ACPNADP+ oxidoreductase (EC 1.1.1.100), encoded by CJE154_RS05585 or CJE154_RS00035.
- 15-methyl-3-hydroxy-hexa-decanoyl-ACP -> 15-methyl-trans-hexa-dec-2-enoyl-ACP + H2O in the cytosol. 15-methyl-3-hydroxy-hexa-decanoyl-ACP hydro-lyase (EC 4.2.1.59), no gene assigned.
- 15-methyl-trans-hexa-dec-2-enoyl-ACP + H+ + NADH -> 15-methyl-hexa-decanoyl-ACP + NAD+ in the cytosol. 15-methyl-trans-hexa-dec-2-enoyl-ACPNAD+ oxidoreductase (A-specific) (EC 1.3.1.9), encoded by CJE154_RS06870.
- 2-methylbutanoyl-ACP,2-methylbutyryl-ACP + H+ + Malonyl-[acyl-carrier protein] -> 4-methyl-3-oxo-hexanoyl-ACP + acyl carrier protein + CO2 in the cytosol. 4-methyl-3-oxo-hexanoyl-ACPmalonyl-[acyl-carrier-protein] C-acyltransferase (decarboxylating) (EC 2.3.1.41), encoded by CJE154_RS05550 and (CJE154_RS08880 or CJE154_RS05030).
- 4-methyl-3-oxo-hexanoyl-ACP + H+ + NADPH <-> 4-methyl-3-hydroxy-hexanoyl-ACP + NADP+ in the cytosol. 4-methyl-3-oxo-hexanoyl-ACPNADP+ oxidoreductase (EC 1.1.1.100), encoded by CJE154_RS05585 or CJE154_RS00035.
- 4-methyl-3-hydroxy-hexanoyl-ACP -> 4-methyl-trans-hex-2-enoyl-ACP + H2O in the cytosol. 4-methyl-3-hydroxy-hexanoyl-ACP hydro-lyase (EC 4.2.1.59), no gene assigned.
- 4-methyl-trans-hex-2-enoyl-ACP + H+ + NADH -> 4-methyl-hexanoyl-ACP + NAD+ in the cytosol. 4-methyl-trans-hex-2-enoyl-ACPNAD+ oxidoreductase (A-specific) (EC 1.3.1.9), encoded by CJE154_RS06870.
- 4-methyl-hexanoyl-ACP + H+ + Malonyl-[acyl-carrier protein] -> 6-methyl-3-oxo-octanoyl-ACP + acyl carrier protein + CO2 in the cytosol. 4-methyl-hexanoyl-ACPmalonyl-[acyl-carrier-protein] C-acyltransferase (decarboxylating) (EC 2.3.1.41), encoded by CJE154_RS05550 and (CJE154_RS05030 or CJE154_RS08880).
- 6-methyl-3-oxo-octanoyl-ACP + H+ + NADPH <-> 6-methyl-3-hydroxy-octanoyl-ACP + NADP+ in the cytosol. 6-methyl-3-oxo-octanoyl-ACPNADP+ oxidoreductase (EC 1.1.1.100), encoded by CJE154_RS05585 or CJE154_RS00035.
- 6-methyl-3-hydroxy-octanoyl-ACP -> 6-methyl-trans-oct-2-enoyl-ACP + H2O in the cytosol. 6-methyl-3-hydroxy-octanoyl-ACP hydro-lyase (EC 4.2.1.59), no gene assigned.
- 6-methyl-trans-oct-2-enoyl-ACP + H+ + NADH -> 6-methyl-octanoyl-ACP + NAD+ in the cytosol. 6-methyl-trans-oct-2-enoyl-ACPNAD+ oxidoreductase (A-specific) (EC 1.3.1.9), encoded by CJE154_RS06870.
- 6-methyl-octanoyl-ACP + H+ + Malonyl-[acyl-carrier protein] -> 8-methyl-3-oxo-decanoyl-ACP + acyl carrier protein + CO2 in the cytosol. 6-methyl-octanoyl-ACPmalonyl-[acyl-carrier-protein] C-acyltransferase (decarboxylating) (EC 2.3.1.41), encoded by (CJE154_RS05030 or CJE154_RS08880) and CJE154_RS05550.
- 8-methyl-3-oxo-decanoyl-ACP + H+ + NADPH <-> 8-methyl-3-hydroxy-decanoyl-ACP + NADP+ in the cytosol. 8-methyl-3-oxo-decanoyl-ACPNADP+ oxidoreductase (EC 1.1.1.100), encoded by CJE154_RS00035 or CJE154_RS05585.
- 8-methyl-3-hydroxy-decanoyl-ACP -> 8-methyl-trans-dec-2-enoyl-ACP + H2O in the cytosol. 8-methyl-3-hydroxy-decanoyl-ACP hydro-lyase (EC 4.2.1.59), no gene assigned.
- 8-methyl-trans-dec-2-enoyl-ACP + H+ + NADH -> 8-methyl-decanoyl-ACP + NAD+ in the cytosol. 8-methyl-trans-dec-2-enoyl-ACPNAD+ oxidoreductase (A-specific) (EC 1.3.1.9), encoded by CJE154_RS06870.
- 8-methyl-decanoyl-ACP + H+ + Malonyl-[acyl-carrier protein] -> 10-methyl-3-oxo-dodecanoyl-ACP + acyl carrier protein + CO2 in the cytosol. 8-methyl-decanoyl-ACPmalonyl-[acyl-carrier-protein] C-acyltransferase (decarboxylating) (EC 2.3.1.41), encoded by (CJE154_RS05030 or CJE154_RS08880) and CJE154_RS05550.
- 10-methyl-3-oxo-dodecanoyl-ACP + H+ + NADPH <-> 10-methyl-3-hydroxy-dodecanoyl-ACP + NADP+ in the cytosol. 10-methyl-3-oxo-dodecanoyl-ACPNADP+ oxidoreductase (EC 1.1.1.100), encoded by CJE154_RS05585 or CJE154_RS00035.
- 10-methyl-3-hydroxy-dodecanoyl-ACP -> 10-methyl-trans-dodec-2-enoyl-ACP + H2O in the cytosol. 10-methyl-3-hydroxy-dodecanoyl-ACP hydro-lyase (EC 4.2.1.59), no gene assigned.
- 10-methyl-trans-dodec-2-enoyl-ACP + H+ + NADH -> 10-methyl-dodecanoyl-ACP + NAD+ in the cytosol. 10-methyl-trans-dodec-2-enoyl-ACPNAD+ oxidoreductase (A-specific) (EC 1.3.1.9), encoded by CJE154_RS06870.
- 10-methyl-dodecanoyl-ACP + H+ + Malonyl-[acyl-carrier protein] -> 12-methyl-3-oxo-tetra-decanoyl-ACP + acyl carrier protein + CO2 in the cytosol. 10-methyl-dodecanoyl-ACPmalonyl-[acyl-carrier-protein] C-acyltransferase (decarboxylating) (EC 2.3.1.41), encoded by (CJE154_RS08880 or CJE154_RS05030) and CJE154_RS05550.
- 12-methyl-3-oxo-tetra-decanoyl-ACP + H+ + NADPH <-> 12-methyl-3-hydroxy-tetra-decanoyl-ACP + NADP+ in the cytosol. 12-methyl-3-oxo-tetra-decanoyl-ACPNADP+ oxidoreductase (EC 1.1.1.100), encoded by CJE154_RS00035 or CJE154_RS05585.
- 12-methyl-3-hydroxy-tetra-decanoyl-ACP -> 12-methyl-trans-tetra-dec-2-enoyl-ACP + H2O in the cytosol. 12-methyl-3-hydroxy-tetra-decanoyl-ACP hydro-lyase (EC 4.2.1.59), no gene assigned.
- 12-methyl-trans-tetra-dec-2-enoyl-ACP + H+ + NADH -> 12-methyl-tetra-decanoyl-ACP + NAD+ in the cytosol. 12-methyl-trans-tetra-dec-2-enoyl-ACPNAD+ oxidoreductase (A-specific) (EC 1.3.1.9), encoded by CJE154_RS06870.
- 12-methyl-tetra-decanoyl-ACP + H+ + Malonyl-[acyl-carrier protein] -> 14-methyl-3-oxo-hexa-decanoyl-ACP + acyl carrier protein + CO2 in the cytosol. 12-methyl-tetra-decanoyl-ACPmalonyl-[acyl-carrier-protein] C-acyltransferase (decarboxylating) (EC 2.3.1.41), encoded by (CJE154_RS05030 or CJE154_RS08880) and CJE154_RS05550.
- 14-methyl-3-oxo-hexa-decanoyl-ACP + H+ + NADPH <-> 14-methyl-3-hydroxy-hexa-decanoyl-ACP + NADP+ in the cytosol. 14-methyl-3-oxo-hexa-decanoyl-ACPNADP+ oxidoreductase (EC 1.1.1.100), encoded by CJE154_RS05585 or CJE154_RS00035.
- 14-methyl-3-hydroxy-hexa-decanoyl-ACP -> 14-methyl-trans-hexa-dec-2-enoyl-ACP + H2O in the cytosol. 14-methyl-3-hydroxy-hexa-decanoyl-ACP hydro-lyase (EC 4.2.1.59), no gene assigned.
- 14-methyl-trans-hexa-dec-2-enoyl-ACP + H+ + NADH -> 14-methyl-hexa-decanoyl-ACP + NAD+ in the cytosol. 14-methyl-trans-hexa-dec-2-enoyl-ACPNAD+ oxidoreductase (A-specific) (EC 1.3.1.9), encoded by CJE154_RS06870.
- 10-methyl-trans-undec-2-enoyl-ACP + H+ + NADH -> 10-methyl-undecanoyl-ACP + NAD+ in the cytosol. 10-methyl-trans-undec-2-enoyl-ACPNAD+ oxidoreductase (A-specific) (EC 1.3.1.9), encoded by CJE154_RS06870.
- 10-methyl-undecanoyl-ACP + H+ + Malonyl-[acyl-carrier protein] -> 12-methyl-3-oxo-tridecanoyl-ACP + acyl carrier protein + CO2 in the cytosol. 10-methyl-undecanoyl-ACPmalonyl-[acyl-carrier-protein] C-acyltransferase (decarboxylating) (EC 2.3.1.41), encoded by CJE154_RS05550 and (CJE154_RS08880 or CJE154_RS05030).
- 12-methyl-3-oxo-tridecanoyl-ACP + H+ + NADPH <-> 12-methyl-3-hydroxy-tridecanoyl-ACP + NADP+ in the cytosol. 12-methyl-3-oxo-tridecanoyl-ACPNADP+ oxidoreductase (EC 1.1.1.100), encoded by CJE154_RS05585 or CJE154_RS00035.
- 12-methyl-trans-tridec-2-enoyl-ACP + H+ + NADH -> 12-methyl-tridecanoyl-ACP + NAD+ in the cytosol. 12-methyl-trans-tridec-2-enoyl-ACPNAD+ oxidoreductase (A-specific) (EC 1.3.1.9), encoded by CJE154_RS06870.
- 12-methyl-tridecanoyl-ACP + H+ + Malonyl-[acyl-carrier protein] -> 14-methyl-3-oxo-pentadecanoyl-ACP + acyl carrier protein + CO2 in the cytosol. 12-methyl-tridecanoyl-ACPmalonyl-[acyl-carrier-protein] C-acyltransferase (decarboxylating) (EC 2.3.1.41), encoded by (CJE154_RS05030 or CJE154_RS08880) and CJE154_RS05550.
- 14-methyl-3-oxo-pentadecanoyl-ACP + H+ + NADPH <-> 14-methyl-3-hydroxy-pentadecanoyl-ACP + NADP+ in the cytosol. 14-methyl-3-oxo-pentadecanoyl-ACPNADP+ oxidoreductase (EC 1.1.1.100), encoded by CJE154_RS05585 or CJE154_RS00035.
- 14-methyl-trans-pentadec-2-enoyl-ACP + H+ + NADH -> 14-methyl-pentadecanoyl-ACP + NAD+ in the cytosol. 14-methyl-trans-pentadec-2-enoyl-ACPNAD+ oxidoreductase (A-specific) (EC 1.3.1.9), encoded by CJE154_RS06870.
- H+ + NADH + trans-Hexadec-2-enoyl-[acyl-carrier protein] -> NAD+ + Palmitoyl-ACP (n-C16:0ACP) in the cytosol. enoyl-[acyl-carrier-protein] reductase (NADH) (n-C16:0) (EC 1.3.1.9), encoded by CJE154_RS06870.
- H+ + Malonyl-[acyl-carrier protein] + Palmitoyl-ACP (n-C16:0ACP) -> 3-Oxooctadecanoyl-[acyl-carrier protein] + acyl carrier protein + CO2 in the cytosol. 3-oxoacyl-[acyl-carrier-protein] synthase (n-C18:0) (EC 2.3.1.41), encoded by CJE154_RS05550 and (CJE154_RS08880 or CJE154_RS05030).
- 3-Oxooctadecanoyl-[acyl-carrier protein] + H+ + NADPH <-> (R)-3-Hydroxyoctadecanoyl-[acyl-carrier protein] + NADP+ in the cytosol. 3-oxoacyl-[acyl-carrier-protein] reductase (n-C18:0) (EC 1.1.1.100), encoded by CJE154_RS05585 or CJE154_RS00035.
- H+ + NADH + trans-octadec-2-enoyl-[acyl-carrier protein] -> NAD+ + Octadecanoyl-ACP (n-C18:0ACP) in the cytosol. enoyl-[acyl-carrier-protein] reductase (NADH) (n-C18:0) (EC 1.3.1.9), encoded by CJE154_RS06870.
- 4-methyl-trans-pent-2-enoyl-ACP + H+ + NADH -> 4-methyl-pentanoyl-ACP + NAD+ in the cytosol. 4-methyl-trans-pent-2-enoyl-ACPNAD+ oxidoreductase (A-specific) (EC 1.3.1.9), encoded by CJE154_RS06870.
- 4-methyl-pentanoyl-ACP + H+ + Malonyl-[acyl-carrier protein] -> 6-methyl-3-oxo-heptanoyl-ACP + acyl carrier protein + CO2 in the cytosol. 4-methyl-pentanoyl-ACPmalonyl-[acyl-carrier-protein] C-acyltransferase (decarboxylating) (EC 2.3.1.41), encoded by CJE154_RS05550 and (CJE154_RS05030 or CJE154_RS08880).
- 6-methyl-3-oxo-heptanoyl-ACP + H+ + NADPH <-> 6-methyl-3-hydroxy-heptanoyl-ACP + NADP+ in the cytosol. 6-methyl-3-oxo-heptanoyl-ACPNADP+ oxidoreductase (EC 1.1.1.100), encoded by CJE154_RS05585 or CJE154_RS00035.
- 6-methyl-trans-hept-2-enoyl-ACP + H+ + NADH -> 6-methyl-heptanoyl-ACP + NAD+ in the cytosol. 6-methyl-trans-hept-2-enoyl-ACPNAD+ oxidoreductase (A-specific) (EC 1.3.1.9), encoded by CJE154_RS06870.
- 6-methyl-heptanoyl-ACP + H+ + Malonyl-[acyl-carrier protein] -> 8-methyl-3-oxo-nonanoyl-ACP + acyl carrier protein + CO2 in the cytosol. 6-methyl-heptanoyl-ACPmalonyl-[acyl-carrier-protein] C-acyltransferase (decarboxylating) (EC 2.3.1.41), encoded by CJE154_RS05550 and (CJE154_RS08880 or CJE154_RS05030).
- 8-methyl-3-oxo-nonanoyl-ACP + H+ + NADPH <-> 8-methyl-3-hydroxy-nonanoyl-ACP + NADP+ in the cytosol. 8-methyl-3-oxo-nonanoyl-ACPNADP+ oxidoreductase (EC 1.1.1.100), encoded by CJE154_RS00035 or CJE154_RS05585.
- 8-methyl-trans-non-2-enoyl-ACP + H+ + NADH -> 8-methyl-nonanoyl-ACP + NAD+ in the cytosol. 8-methyl-trans-non-2-enoyl-ACPNAD+ oxidoreductase (A-specific) (EC 1.3.1.9), encoded by CJE154_RS06870.
- 8-methyl-nonanoyl-ACP + H+ + Malonyl-[acyl-carrier protein] -> 10-methyl-3-oxo-undecanoyl-ACP + acyl carrier protein + CO2 in the cytosol. 8-methyl-nonanoyl-ACPmalonyl-[acyl-carrier-protein] C-acyltransferase (decarboxylating) (EC 2.3.1.41), encoded by (CJE154_RS05030 or CJE154_RS08880) and CJE154_RS05550.
- 10-methyl-3-oxo-undecanoyl-ACP + H+ + NADPH <-> 10-methyl-3-hydroxy-undecanoyl-ACP + NADP+ in the cytosol. 10-methyl-3-oxo-undecanoyl-ACPNADP+ oxidoreductase (EC 1.1.1.100), encoded by CJE154_RS00035 or CJE154_RS05585.
- ATP + CoA + tetradecanoate (n-C14:0) -> AMP + Diphosphate + Tetradecanoyl-CoA (n-C14:0CoA) in the cytosol. Fatty-Acid- Coenzyme A Ligase (Tetradecanoate) (EC 6.2.1.3), no gene assigned.
- Acetoacetyl-CoA + H+ + NADH <-> (S)-3-hydroxybutanoyl-CoA(4-) + NAD+ in the cytosol. 3-hydroxyacyl-CoA dehydrogenase (acetoacetyl-CoA) (EC 1.1.1.35), encoded by (unknown gene and WP_002858316.1) or WP_002858316.1.
- 3-Oxohexanoyl-CoA + H+ + NADH <-> (S)-3-Hydroxyhexanoyl-CoA + NAD+ in the cytosol. 3-hydroxyacyl-CoA dehydrogenase (3-oxohexanoyl-CoA) (EC 1.1.1.35), encoded by (unknown gene and WP_002858316.1) or WP_002858316.1.
- 3-Oxooctanoyl-CoA + H+ + NADH <-> (S)-3-Hydroxyoctanoyl-CoA + NAD+ in the cytosol. 3-hydroxyacyl-CoA dehydrogenase (3-oxooctanoyl-CoA) (EC 1.1.1.35), encoded by (unknown gene and WP_002858316.1) or WP_002858316.1.
- 3-Oxodecanoyl-CoA + H+ + NADH <-> (S)-3-Hydroxydecanoyl-CoA + NAD+ in the cytosol. 3-hydroxyacyl-CoA dehydrogenase (3-oxodecanoyl-CoA) (EC 1.1.1.35), encoded by (unknown gene and WP_002858316.1) or WP_002858316.1.
- 3-Oxododecanoyl-CoA + H+ + NADH <-> (S)-3-Hydroxydodecanoyl-CoA + NAD+ in the cytosol. 3-hydroxyacyl-CoA dehydrogenase (3-oxododecanoyl-CoA) (EC 1.1.1.35), encoded by (WP_002858316.1 and unknown gene) or WP_002858316.1.
- 3-Oxotetradecanoyl-CoA + H+ + NADH <-> (S)-3-Hydroxytetradecanoyl-CoA + NAD+ in the cytosol. 3-hydroxyacyl-CoA dehydrogenase (3-oxotetradecanoyl-CoA) (EC 1.1.1.35), encoded by (WP_002858316.1 and unknown gene) or WP_002858316.1.
- 3-oxopalmitoyl-CoA(4-) + H+ + NADH <-> (S)-3-Hydroxyhexadecanoyl-CoA + NAD+ in the cytosol. 3-hydroxyacyl-CoA dehydrogenase (3-oxohexadecanoyl-CoA) (EC 1.1.1.35), encoded by (WP_002858316.1 and unknown gene) or WP_002858316.1.
- (2S,3S)-3-hydroxy-2-methylbutanoyl-CoA(4-) + NAD+ <-> 2-methylacetoacetyl-CoA(4-) + H+ + NADH in the cytosol. 3-hydroxyacyl-CoA dehydrogenase (2-Methylacetoacetyl-CoA) (EC 1.1.1.35), encoded by (unknown gene and WP_002858316.1) or WP_002858316.1.
- (3S)-3-Hydroxyadipyl-CoA + NAD+ -> H+ + NADH + 3-Oxoadipyl-CoA in the cytosol. 3-hydroxyadipyl-CoA dehydrogenase (NADH) (EC 1.1.1.35), encoded by (WP_002858316.1 and unknown gene) or WP_002858316.1.
- Acetyl-ACP + H+ + Malonyl-[acyl-carrier protein] -> acyl carrier protein + Acetoacetyl-ACP + CO2 in the cytosol. beta-ketoacyl-ACP synthase (EC 2.3.1.41), encoded by (CJE154_RS08880 or CJE154_RS05030) and CJE154_RS05550.
- Acetoacetyl-ACP + H+ + NADPH <-> (3R)-3-Hydroxyacyl-[acyl-carrier protein] + NADP+ in the cytosol. 3-oxoacyl-[acyl-carrier-protein] reductase (n-C4:0) (EC 1.1.1.100), encoded by (CJE154_RS00035 or CJE154_RS05585) or WP_002859879.1.
- (3R)-3-Hydroxyacyl-[acyl-carrier protein] -> But-2-enoyl-[acyl-carrier protein] + H2O in the cytosol. 3-hydroxyacyl-[acyl-carrier-protein] dehydratase (n-C4:0) (EC 4.2.1.59), no gene assigned.
- But-2-enoyl-[acyl-carrier protein] + H+ + NADH -> Butyryl-ACP (n-C4:0ACP) + NAD+ in the cytosol. enoyl-[acyl-carrier-protein] reductase (NADH) (n-C4:0) (EC 1.3.1.9), encoded by CJE154_RS06870.
- Butyryl-ACP (n-C4:0ACP) + H+ + Malonyl-[acyl-carrier protein] -> 3-Oxohexanoyl-[acyl-carrier protein] + acyl carrier protein + CO2 in the cytosol. 3-oxoacyl-[acyl-carrier-protein] synthase (n-C6:0) (EC 2.3.1.41), encoded by (CJE154_RS05030 or CJE154_RS08880) and CJE154_RS05550.
- 3-Oxohexanoyl-[acyl-carrier protein] + H+ + NADPH <-> (R)-3-Hydroxyhexanoyl-[acyl-carrier protein] + NADP+ in the cytosol. 3-oxoacyl-[acyl-carrier-protein] reductase (n-C6:0) (EC 1.1.1.100), encoded by (CJE154_RS00035 or CJE154_RS05585) or WP_002859879.1.
- (R)-3-Hydroxyhexanoyl-[acyl-carrier protein] -> H2O + trans-Hex-2-enoyl-[acyl-carrier protein] in the cytosol. 3-hydroxyacyl-[acyl-carrier-protein] dehydratase (n-C6:0) (EC 4.2.1.59), no gene assigned.
- H+ + NADH + trans-Hex-2-enoyl-[acyl-carrier protein] -> Hexanoyl-ACP (n-C6:0ACP) + NAD+ in the cytosol. enoyl-[acyl-carrier-protein] reductase (NADH) (n-C6:0) (EC 1.3.1.9), encoded by CJE154_RS06870.
- H+ + Hexanoyl-ACP (n-C6:0ACP) + Malonyl-[acyl-carrier protein] -> 3-Oxooctanoyl-[acyl-carrier protein] + acyl carrier protein + CO2 in the cytosol. 3-oxoacyl-[acyl-carrier-protein] synthase (n-C8:0) (EC 2.3.1.41), encoded by (CJE154_RS05030 or CJE154_RS08880) and CJE154_RS05550.
- 3-Oxooctanoyl-[acyl-carrier protein] + H+ + NADPH <-> (R)-3-Hydroxyoctanoyl-[acyl-carrier protein] + NADP+ in the cytosol. 3-oxoacyl-[acyl-carrier-protein] reductase (n-C8:0) (EC 1.1.1.100), encoded by (CJE154_RS05585 or CJE154_RS00035) or WP_002859879.1.
- (R)-3-Hydroxyoctanoyl-[acyl-carrier protein] -> H2O + trans-Oct-2-enoyl-[acyl-carrier protein] in the cytosol. 3-hydroxyacyl-[acyl-carrier-protein] dehydratase (n-C8:0) (EC 4.2.1.59), no gene assigned.
- H+ + NADH + trans-Oct-2-enoyl-[acyl-carrier protein] -> NAD+ + Octanoyl-ACP (n-C8:0ACP) in the cytosol. enoyl-[acyl-carrier-protein] reductase (NADH) (n-C8:0) (EC 1.3.1.9), encoded by CJE154_RS06870.
- H+ + Malonyl-[acyl-carrier protein] + Octanoyl-ACP (n-C8:0ACP) -> 3-Oxodecanoyl-[acyl-carrier protein] + acyl carrier protein + CO2 in the cytosol. 3-oxoacyl-[acyl-carrier-protein] synthase (n-C10:0) (EC 2.3.1.41), encoded by CJE154_RS05550 and (CJE154_RS05030 or CJE154_RS08880).
- 3-Oxodecanoyl-[acyl-carrier protein] + H+ + NADPH <-> (R)-3-Hydroxydecanoyl-[acyl-carrier protein] + NADP+ in the cytosol. 3-oxoacyl-[acyl-carrier-protein] reductase (n-C10:0) (EC 1.1.1.100), encoded by (CJE154_RS05585 or CJE154_RS00035) or WP_002859879.1.
- (R)-3-Hydroxydecanoyl-[acyl-carrier protein] -> H2O + trans-Dec-2-enoyl-[acyl-carrier protein] in the cytosol. 3-hydroxyacyl-[acyl-carrier-protein] dehydratase (n-C10:0) (EC 4.2.1.59), no gene assigned.
- H+ + NADH + trans-Dec-2-enoyl-[acyl-carrier protein] -> Decanoyl-ACP (n-C10:0ACP) + NAD+ in the cytosol. enoyl-[acyl-carrier-protein] reductase (NADH) (n-C10:0) (EC 1.3.1.9), encoded by CJE154_RS06870.
- Decanoyl-ACP (n-C10:0ACP) + H+ + Malonyl-[acyl-carrier protein] -> 3-Oxododecanoyl-[acyl-carrier protein] + acyl carrier protein + CO2 in the cytosol. 3-oxoacyl-[acyl-carrier-protein] synthase (n-C12:0) (EC 2.3.1.41), encoded by (CJE154_RS08880 or CJE154_RS05030) and CJE154_RS05550.
- 3-Oxododecanoyl-[acyl-carrier protein] + H+ + NADPH <-> (R)-3-Hydroxydodecanoyl-[acyl-carrier protein] + NADP+ in the cytosol. 3-oxoacyl-[acyl-carrier-protein] reductase (n-C12:0) (EC 1.1.1.100), encoded by (CJE154_RS05585 or CJE154_RS00035) or WP_002859879.1.
- (R)-3-Hydroxydodecanoyl-[acyl-carrier protein] -> H2O + trans-Dodec-2-enoyl-[acyl-carrier protein] in the cytosol. 3-hydroxyacyl-[acyl-carrier-protein] dehydratase (n-C12:0) (EC 4.2.1.59), no gene assigned.
- H+ + NADH + trans-Dodec-2-enoyl-[acyl-carrier protein] -> Dodecanoyl-ACP (n-C12:0ACP) + NAD+ in the cytosol. enoyl-[acyl-carrier-protein] reductase (NADH) (n-C12:0) (EC 1.3.1.9), encoded by CJE154_RS06870.
- Acetoacetyl-ACP + 23 H+ + 7 Malonyl-[acyl-carrier protein] + 16 NADPH -> 7 acyl carrier protein + 7 CO2 + 8 H2O + 16 NADP+ + Octadecanoyl-ACP (n-C18:0ACP) in the cytosol. Fatty acid biosynthesis (n-C18:0), no gene assigned.
- 3-Oxostearoyl-ACP + H+ + NADPH -> 3-Hydroxystearoyl-ACP + NADP+ in the cytosol. Fatty Acid Synthase Polyunsaturated Fatty Acid Biosynthesis (EC 2.3.1.85), encoded by WP_002859879.1.